De Novo Triacylglycerol Biosynthesis TG(8:0/12:0/i-16:0) (SMP0110075, PW111118)

Organism: Bos taurus
Category: Metabolic

Steps
1. NADH + Dihydroxyacetone phosphate + Hydrogen Ion => NAD + Glycerol 3-phosphate; enzyme: Glycerol-3-phosphate dehydrogenase [NAD(+)], cytoplasmic (GPD1)
2. Octanoyl-CoA + Glycerol 3-phosphate => Coenzyme A + LPA(8:0/0:0); enzyme: Dihydroxyacetone phosphate acyltransferase (GNPAT)
3. Transport: LPA(8:0/0:0) [Mitochondrial Outer Membrane] => LPA(8:0/0:0) [Endoplasmic Reticulum Membrane]
4. LPA(8:0/0:0) + Lauroyl-CoA => Coenzyme A + PA(8:0/12:0); enzyme: 1-acyl-sn-glycerol-3-phosphate acyltransferase alpha (AGPAT1)
5. PA(8:0/12:0) + Water => DG(8:0/12:0/0:0) + Phosphate; enzyme: Lipin 1 (LPIN1)
6. Isohexadecanoyl-CoA + DG(8:0/12:0/0:0) => TG(8:0/12:0/i-16:0) + Coenzyme A; enzyme: Diacylglycerol O-acyltransferase 1 (DGAT1)

Linked pathways
Glycolysis via Dihydroxyacetone phosphate

Proteins
Glycerol-3-phosphate dehydrogenase [NAD(+)], cytoplasmic (GPD1, Q5EA88); Dihydroxyacetone phosphate acyltransferase (GNPAT, A4IF87); Lipin 1 (LPIN1, E1BPE8); Diacylglycerol O-acyltransferase 1 (DGAT1, Q8MK44); 1-acyl-sn-glycerol-3-phosphate acyltransferase alpha (AGPAT1, Q95JH2)

Metabolites
Coenzyme A; DG(8:0/12:0/0:0); Dihydroxyacetone phosphate; Glycerol 3-phosphate; Hydrogen Ion; Isohexadecanoyl-CoA; LPA(8:0/0:0); Lauroyl-CoA; NAD; NADH; Octanoyl-CoA; PA(8:0/12:0); Phosphate; TG(8:0/12:0/i-16:0); Water

Description
A triglyceride (TG, triacylglycerol, TAG, or triacylglyceride) is an ester derived from glycerol and three fatty acids. Triglycerides are the main constituents of body fat in humans and other animals, as well as vegetable fat. They are also present in the blood to enable the bidirectional transference of adipose fat and blood glucose from the liver, and are a major component of human skin oils (Wikipedia). De novo biosynthesis of triglycerides is also known as the phosphatidic acid pathway, and it is mainly associated with the liver and adipose tissue. All membrane-localized enzymes are coloured dark green in the image. First, dihydroxyacetone phosphate (or glycerone phosphate) from glycolysis is used by the cytosolic enzyme glycerol-3-phosphate dehydrogenase [NAD(+)] to synthesize sn-glycerol 3-phosphate. Second, the mitochondrial outer membrane enzyme glycerol-3-phosphate acyltransferase esterifies an acyl-group to the sn-1 position of sn-glycerol 3-phosphate to form 1-acyl-sn-glycerol 3-phosphate (lysophosphatidic acid or LPA). The next three steps are localized to the endoplasmic reticulum membrane. The enzyme 1-acyl-sn-glycerol-3-phosphate acyltransferase converts LPA into phosphatidic acid (1,2-diacyl-sn-glycerol 3-phosphate) by esterifying an acyl-group to the sn-2 position of the glycerol backbone. Next, magnesium-dependent phosphatidate phosphatase catalyzes the conversion of phosphatidic acid into diacylglycerol. Last, the enzyme diacylglycerol O-acyltransferase synthesizes triacylglycerol from diacylglycerol and a fatty acyl-CoA.